One subsystem of filtered-Reactions.tbl (DriesClose/Validation-PaRMMoSaHN), a genome-scale metabolic model of an organism or community that the file does not name: 27 reactions and 5 genes.

- 2-Oxoglutarate + L-Leucine ⇌ L-Glutamate + 4MOP in the cytosol. L-Leucine:2-oxoglutarate aminotransferase (EC 2.6.1.42), encoded by OCPOBL_25670.
- 2-Oxoglutarate + L-Valine ⇌ L-Glutamate + 3-Methyl-2-oxobutanoate in the cytosol. L-Valine:2-oxoglutarate aminotransferase (EC 2.6.1.42), encoded by OCPOBL_25670.
- 2-Oxoglutarate + L-Isoleucine ⇌ L-Glutamate + 3MOP in the cytosol. L-Isoleucine:2-oxoglutarate aminotransferase (EC 2.6.1.42), encoded by OCPOBL_25670.
- NAD + CoA + 3MOP → CO2 + NADH + 2-Methylbutyryl-CoA in the cytosol. (S)-3-methyl-2-oxopentanoate:NAD+ 2-oxidoreductase (CoA-methylbutanoylating) (EC 1.2.1.25), encoded by OCPOBL_27255.
- NAD + CoA + 3-Methyl-2-oxobutanoate → CO2 + NADH + Isobutyryl-CoA in the cytosol. 3-methyl-2-oxobutanoate:NAD+ oxidoreductase (CoA-mehtylpropanoylating) (EC 1.2.1.25), encoded by OCPOBL_27255.
- NAD + CoA + 4MOP → CO2 + NADH + Isovaleryl-CoA in the cytosol. 4-methyl-2-oxopentanoate:NAD+ oxidoreductase (CoA-mehtylpropanoylating) (EC 1.2.1.25), encoded by OCPOBL_27255.
- H+ + NADH + But-2-enoyl-[acyl-carrier protein] → NAD + Butyryl-ACP in the cytosol. Butyryl-[acyl-carrier protein]:malonyl-CoA C-acyltransferase(decarboxylating, oxoacyl- and enoyl-reducing) (EC 1.3.1.9), encoded by OCPOBL_12825.
- H+ + Butyryl-ACP + Malonyl-acyl-carrierprotein- → CO2 + ACP + 3-Oxohexanoyl-[acp] in the cytosol. butyryl-[acyl-carrier protein]:malonyl-[acyl-carrier-protein] C-acyltransferase (decarboxylating) (EC 2.3.1.179, 2.3.1.41), encoded by OCPOBL_03330 or OCPOBL_12785.
- H+ + NADH + (2E)-Tetradecenoyl-[acp] → NAD + Myristoyl-ACP in the cytosol. Tetradecanoyl-[acyl-carrier protein]:malonyl-CoA C-acyltransferase(decarboxylating, oxoacyl- and enoyl-reducing) (EC 1.3.1.9), encoded by OCPOBL_12825.
- H+ + Myristoyl-ACP + Malonyl-acyl-carrierprotein- → CO2 + ACP + 3-oxohexadecanoyl-acp in the cytosol. Tetradecanoyl-[acyl-carrier protein]:malonyl-[acyl-carrier-protein] C-acyltransferase (decarboxylating) (EC 2.3.1.179, 2.3.1.41), encoded by OCPOBL_03330 or OCPOBL_12785.
- H+ + NADH + (2E)-Dodecenoyl-[acp] → NAD + Dodecanoyl-ACP in the cytosol. Dodecanoyl-[acyl-carrier protein]:malonyl-CoA C-acyltransferase(decarboxylating, oxoacyl- and enoyl-reducing) (EC 1.3.1.9), encoded by OCPOBL_12825.
- H+ + Dodecanoyl-ACP + Malonyl-acyl-carrierprotein- → CO2 + ACP + 3-oxotetradecanoyl-acp in the cytosol. dodecanoyl-[acyl-carrier-protein]:malonyl-[acyl-carrier-protein] C-acyltransferase (decarboxylating) (EC 2.3.1.179, 2.3.1.41), encoded by OCPOBL_03330 or OCPOBL_12785.
- H+ + NADH + (2E)-Octenoyl-[acp] → NAD + Octanoyl-ACP in the cytosol. Octanoyl-[acyl-carrier protein]:malonyl-CoA C-acyltransferase(decarboxylating, oxoacyl- and enoyl-reducing) (EC 1.3.1.9), encoded by OCPOBL_12825.
- H+ + Octanoyl-ACP + Malonyl-acyl-carrierprotein- → CO2 + 3-oxodecanoyl-acp + ACP in the cytosol. Octanoyl-[acyl-carrier protein]:malonyl-[acyl-carrier-protein] C-acyltransferase (decarboxylating) (EC 2.3.1.179, 2.3.1.41), encoded by OCPOBL_03330 or OCPOBL_12785.
- H+ + NADH + (2E)-Hexenoyl-[acp] → NAD + Hexanoyl-ACP in the cytosol. Hexanoyl-[acyl-carrier protein]:malonyl-CoA C-acyltransferase(decarboxylating, oxoacyl- and enoyl-reducing) (EC 1.3.1.9), encoded by OCPOBL_12825.
- H+ + Hexanoyl-ACP + Malonyl-acyl-carrierprotein- → CO2 + ACP + 3-oxooctanoyl-acp in the cytosol. hexanoyl-[acyl-carrier protein]:malonyl-[acyl-carrier-protein] C-acyltransferase (decarboxylating) (EC 2.3.1.179, 2.3.1.41), encoded by OCPOBL_03330 or OCPOBL_12785.
- H+ + NADH + (2E)-Decenoyl-[acp] → NAD + Decanoyl-ACP in the cytosol. Decanoyl-[acyl-carrier protein]:malonyl-CoA C-acyltransferase(decarboxylating, oxoacyl- and enoyl-reducing) (EC 1.3.1.9), encoded by OCPOBL_12825.
- H+ + Decanoyl-ACP + Malonyl-acyl-carrierprotein- → CO2 + ACP + 3-oxododecanoyl-acp in the cytosol. Decanoyl-[acyl-carrier protein]:malonyl-[acyl-carrier-protein] C-acyltransferase (decarboxylating) (EC 2.3.1.179, 2.3.1.41), encoded by OCPOBL_03330 or OCPOBL_12785.
- H+ + NADH + (2E)-Hexadecenoyl-[acp] → NAD + hexadecanoyl-acp in the cytosol. Hexadecanoyl-[acyl-carrier protein]:malonyl-CoA C-acyltransferase(decarboxylating, oxoacyl- and enoyl-reducing) (EC 1.3.1.9), encoded by OCPOBL_12825.
- H+ + Malonyl-acyl-carrierprotein- + Acetyl-ACP → CO2 + ACP + Acetoacetyl-ACP in the cytosol. Acyl-[acyl-carrier-protein]:malonyl-[acyl-carrier-protein] C-acyltransferase (decarboxylating) (EC 2.3.1.179, 2.3.1.41), encoded by OCPOBL_03330 or OCPOBL_12785.
- H+ + NADH + trans-2,3-Dehydroacyl-[acyl-carrier protein] → NAD + Acyl-[acyl-carrier protein] in the cytosol. acyl-[acyl-carrier-protein]:NAD+ oxidoreductase (EC 1.3.1.9), encoded by OCPOBL_12825.
- H+ + NADH + (2E)-Octadecenoyl-[acp] → NAD + Stearoyl-[acyl-carrier protein] in the cytosol. rxn07579 (EC 1.3.1.9), encoded by OCPOBL_12825.
- H+ + NADH + trans-3-cis-5-dodecenoyl-[acyl-carrier protein] ⇌ NAD + cis-dodec-5-enoyl-[acyl-carrier protein] in the cytosol. enoyl-[acyl-carrier-protein] reductase (NADH) (n-C12:1) (EC 1.3.1.9), encoded by OCPOBL_12825.
- H+ + NADH + trans-3-cis-7-myristoleoyl-[acyl-carrier protein] ⇌ NAD + Tetradecenoyl-ACP in the cytosol. enoyl-[acyl-carrier-protein] reductase (NADH) (n-C14:1) (EC 1.3.1.9), encoded by OCPOBL_12825.
- H+ + NADH + (2E)-Hexadecenoyl-[acp] → NAD + Palmitoyl-ACP in the cytosol. trans hexadecenoyl-[acp] reductase (EC 1.3.1.9), encoded by OCPOBL_12825.
- H+ + NADH + trans-3-cis-9-palmitoleoyl-[acyl-carrier protein] ⇌ NAD + Hexadecenoyl-ACP in the cytosol. enoyl-[acyl-carrier-protein] reductase (NADH) (n-C16:1) (EC 1.3.1.9), encoded by OCPOBL_12825.
- H+ + NADH + trans-3-cis-11-vacceoyl-[acyl-carrier protein] ⇌ NAD + Octadecenoyl-ACP in the cytosol. enoyl-[acyl-carrier-protein] reductase (NADH) (n-C18:1) (EC 1.3.1.9), encoded by OCPOBL_12825.

Genes: OCPOBL_25670, OCPOBL_27255, OCPOBL_12825, OCPOBL_03330, OCPOBL_12785

Subsystem: anteiso-branched-chain fatty acid biosynthesis